A KEGG organism pathway
Organism: Staphylococcus aureus subsp. aureus 71193 (MSSA) (Prokaryotes > Bacteria > Bacilli > Staphylococcus)
The steps and any description are KEGG's general ones. This genome's genes are matched to them by orthology.

[Interactions and regulation (reference wiring, genes placed by orthology)]
  ST398NM01_2321 [moaD] binds ST398NM01_2327 [moeB].
  ST398NM01_2321 [moaD] activates ST398NM01_2322 [MOCS2B].
  ST398NM01_1686 [iscS]/ST398NM01_1769 [iscS] activates ST398NM01_2327 [moeB].
  ST398NM01_1686 [iscS]/ST398NM01_1769 [iscS] activates ST398NM01_1768 [thiI].

[Genes]
  ST398NM01_1686: Cysteine desulfurase [K04487; EC 2.8.1.7]
  ST398NM01_1769: Cysteine desulfurase [K04487; EC 2.8.1.7]
  ST398NM01_1685: tRNA (5-methylaminomethyl-2-thiouridylate)-methyltransferase [K00566; EC 2.8.1.13]
  ST398NM01_2322: Molybdopterin converting factor, large subunit [K03635; EC 2.8.1.12]
  ST398NM01_2319: Molybdenum cofactor biosynthesis protein A [K03639; EC 4.1.99.22]
  ST398NM01_2321: Molybdopterin converting factor, small subunit [K03636]
  ST398NM01_2327: Molybdopterin biosynthesis MoeB protein [K21029; EC 2.7.7.80]
  ST398NM01_2325: Molybdenum cofactor biosynthesis protein C [K03637; EC 4.6.1.17]
  ST398NM01_2326: Molybdenum cofactor biosynthesis protein B [K03638; EC 2.7.7.75]
  ST398NM01_1768: ThiI [K03151; EC 2.8.1.4]

The pathway described above: Sulfur relay system - Staphylococcus aureus subsp. aureus 71193 (MSSA)
KEGG pathway sud04122
Class: Genetic Information Processing > Folding, sorting and degradation
